A KEGG organism pathway
Organism: Aminobacter sp. NyZ550 (Prokaryotes > Bacteria > Alphaproteobacteria > Aminobacter)
The steps and any description are KEGG's general ones. This genome's genes are matched to them by orthology.
Only part of this genome's gene assignments is listed here.

[Interactions and regulation (reference wiring, genes placed by orthology)]
* D-Mannose is linked to N7E70_003590 [manXa] (relation type not given).
* N7E70_003590 [manXa] is linked to D-Mannose 6-phosphate (relation type not given).
* Nitrogen is linked to N7E70_006090 [ptsN] (relation type not given).
* Galactitol is linked to N7E70_009985 [gatC] (relation type not given).
* N7E70_009985 [gatC] is linked to Galactitol 1-phosphate (relation type not given).

[Genes]
* N7E70_009985: PTS sugar transporter subunit IIC [K02775]
* N7E70_003590: PTS sugar transporter subunit IIA [K02793; EC 2.7.1.191]
* N7E70_006090: PTS sugar transporter subunit IIA [K02806; EC 2.7.1.-]
* ptsP (N7E70_028405): phosphoenolpyruvate-protein phosphotransferase (PTS system enzyme I) [K08483; EC 2.7.3.9]

This pathway is Phosphotransferase system (PTS) - Aminobacter sp. NyZ550.
KEGG pathway amio02060
Class: Environmental Information Processing > Membrane transport
